872328.3 (emmamglass/ProbioticsAndWomensHealth): Fatty acid biosynthesis
Organism: Lactobacillus hominis DSM 23910 = CRBIP 24.179
11 reactions and 5 genes.
The model file names no subsystems; reactions are grouped by the subsystem or pathway that their identifiers have in BiGG, VMH, KEGG or MetaCyc, so a group may be only a fragment of its pathway.
The model names genes by KEGG entries, such as lcr:LCRIS_00932. These are probably homologs, not this organism's own genes.

1. (3R)-3-Hydroxypalmitoyl-[acyl-carrier-protein]:NADP+ oxidoreductase, EC 1.1.1.100, 2.3.1.85, 2.3.1.86
   R-3-hydroxypalmitoyl-acyl-carrierprotein- + NADP + 2 H+ <=> 3-oxohexadecanoyl-acp + NADPH  (cytosol)
   Genes: lcr:LCRIS_00932 or prt:AUC31_01390 or lpw:LpgJCM5343_13390

2. 3-Oxo-Dodecanoyl-[Acyl-Carrier Protein] Reductase, EC 1.1.1.100, 2.3.1.85, 2.3.1.86
   D-3-Hydroxydodecanoyl-[acp] + NADP <=> 3-oxododecanoyl-acp + NADPH  (cytosol)
   Genes: lcr:LCRIS_00932 or prt:AUC31_01390 or lpw:LpgJCM5343_13390

3. (3R)-3-Hydroxydecanoyl-[acyl-carrier-protein]:NADP+ oxidoreductase, EC 1.1.1.100, 2.3.1.85, 2.3.1.86
   (R)-3-Hydroxydecanoyl-[acyl-carrier protein] + NADP <=> 3-oxodecanoyl-acp + NADPH + H+  (cytosol)
   Genes: lcr:LCRIS_00932 or prt:AUC31_01390 or lpw:LpgJCM5343_13390

4. (3R)-3-Hydroxybutanoyl-[acyl-carrier protein]:NADP+ oxidoreductase, EC 1.1.1.100, 2.3.1.85, 2.3.1.86
   (R)-3-Hydroxybutanoyl-[acyl-carrier protein] + NADP <=> Acetoacetyl-ACP + NADPH  (cytosol)
   Genes: lcr:LCRIS_00932 or prt:AUC31_01390 or lpw:LpgJCM5343_13390

5. 3-Oxo-Meristoyl-[Acyl-Carrier Protein] Reductase, EC 1.1.1.100, 2.3.1.85, 2.3.1.86
   HMA + NADP <=> 3-oxotetradecanoyl-acp + NADPH  (cytosol)
   Genes: lcr:LCRIS_00932 or prt:AUC31_01390 or lpw:LpgJCM5343_13390

6. (3R)-3-Hydroxyoctanoyl-[acyl-carrier-protein]:NADP+ oxidoreductase, EC 1.1.1.100, 2.3.1.85, 2.3.1.86
   (R)-3-Hydroxyoctanoyl-[acyl-carrier protein] + NADP <=> 3-oxooctanoyl-acp + NADPH + H+  (cytosol)
   Genes: lcr:LCRIS_00932 or prt:AUC31_01390 or lpw:LpgJCM5343_13390

7. 3-Hydroxyhexanoyl-[Acyl-Carrier Protein] Reductase, EC 1.1.1.100, 2.3.1.85, 2.3.1.86
   D-3-Hydroxyhexanoyl-[acp] + NADP <=> 3-Oxohexanoyl-[acp] + NADPH  (cytosol)
   Genes: lcr:LCRIS_00932 or prt:AUC31_01390 or lpw:LpgJCM5343_13390

8. Acyl-Coenzyme A Ligase, EC 6.2.1.3
   Palmitate + ATP + CoA => Palmitoyl-CoA + PPi + AMP + H+  (cytosol)
   Genes: bgm:CAL15_20670

9. Fatty-Acyl-Acp Hydrolase (N-C8:0), EC 3.1.2.-, 3.1.2.14
   Octanoyl-ACP + H2O <=> octanoate + H+ + ACP  (cytosol)
   Genes: ljh:LJP_0412

10. Fatty-Acyl-Acp Hydrolase (N-C10:0), EC 3.1.2.-, 3.1.2.14
   Decanoyl-ACP + H2O <=> Decanoate + H+ + ACP  (cytosol)
   Genes: ljh:LJP_0412

11. 3.1.2.21-RXN, EC 3.1.2.14
   Dodecanoyl-ACP + H2O <=> ddca + H+ + ACP  (cytosol)
   Genes: ljh:LJP_0412

Genes: lcr:LCRIS_00932, prt:AUC31_01390, lpw:LpgJCM5343_13390, bgm:CAL15_20670, ljh:LJP_0412